Phosphatidylethanolamine Biosynthesis PE(22:5(7Z,10Z,13Z,16Z,19Z)/14:1(9Z)) (SMP0131667, PW133335)

Organism: Mus musculus
Category: Metabolite Pathway / Metabolic
Propagated by homology from PW016653

Description:
Phosphatidylethanolamines (PE) are a class of phospholipids that incorporate a phosphoric acid headgroup into a diacylglycerol backbone. They are the second most abundant phospholipid in eukaryotic cell membranes, and contrary to phosphatidylcholine, it is concentrated with phosphatidylserine in the cell membrane's inner leaflet. In Homo sapiens, there exist two phosphatidylethanolamine biosynthesis pathways. In the visualization, all enzymes that are dark green in colour are membrane-localized. The first pathway synthesizes phosphatidylethanolamine from ethanolamine via the Kennedy pathway. First, the cytosol-localized enzyme choline/ethanolamine kinase catalyzes the conversion of choline into phosphocholine. Second, choline-phosphate cytidylyltransferase, localized to the endoplasmic reticulum membrane, catalyzes the conversion of phosphocholine to CDP-choline. Last, choline/ethanolaminephosphotransferase catalyzes phosphatidylcholine biosynthesis from CDP-choline. It requires either magnesium or manganese ions as cofactors. Phosphatidylethanolamine is also synthesized from phosphatidylserine at the mitochondrial inner membrane by phosphatidylserine decarboxylase. Phosphatidylserine, itself, is synthesized using a base-exchange reaction with phosphatidylcholine. This reaction is catalyzed by phosphatidylserine synthase which is located in the endoplasmic reticulum membrane.

Reactions among these elements:
1. Ethanolamine + Adenosine triphosphate => O-Phosphoethanolamine + Adenosine diphosphate + Hydrogen Ion; catalyst: Choline/ethanolamine kinase (Chka)
2. Cytidine triphosphate + O-Phosphoethanolamine => Pyrophosphate + CDP-ethanolamine; catalyst: Ethanolamine-phosphate cytidylyltransferase (Pcyt2)
3. CDP-ethanolamine + DG(22:5(7Z,10Z,13Z,16Z,19Z)/14:1(9Z)/0:0) => Cytidine monophosphate + PE(22:5(7Z,10Z,13Z,16Z,19Z)/14:1(9Z)); catalyst: Choline/ethanolaminephosphotransferase
4. PC(22:5(7Z,10Z,13Z,16Z,19Z)/14:1(9Z)) + L-Serine => Choline + PS(22:5(7Z,10Z,13Z,16Z,19Z)/14:1(9Z)); catalyst: Phosphatidylserine synthase
5. PS(22:5(7Z,10Z,13Z,16Z,19Z)/14:1(9Z)) => PE(22:5(7Z,10Z,13Z,16Z,19Z)/14:1(9Z)) + Carbon dioxide; catalyst: Phosphatidylserine decarboxylase

Proteins:
Ethanolamine-phosphate cytidylyltransferase (Pcyt2, Q922E4)

Metabolites:
Adenosine diphosphate; Adenosine triphosphate; Carbon dioxide; CDP-ethanolamine; Choline; Cytidine monophosphate; Cytidine triphosphate; DG(22:5(7Z,10Z,13Z,16Z,19Z)/14:1(9Z)/0:0); Ethanolamine; Hydrogen Ion; L-Serine; O-Phosphoethanolamine; PC(22:5(7Z,10Z,13Z,16Z,19Z)/14:1(9Z)); PE(22:5(7Z,10Z,13Z,16Z,19Z)/14:1(9Z)); Phosphatidylcholine; PS(22:5(7Z,10Z,13Z,16Z,19Z)/14:1(9Z)); Pyrophosphate

References:
PMID 9714798, PMID 10706593, PMID 19468303, PMID 15489334, PMID 21183079, PMID 9516423